Path2Models BMID000000142160: Sulfur metabolism
Organism: Clostridium difficile BI1
3 reactions and 4 genes.
The model assigns no subsystems; reactions are grouped by the KEGG pathway of their KEGG reaction, so a group may be only a fragment of its pathway. Arrows are two-way because the pipeline did not curate directions.

1. O3-acetyl-L-serine:hydrogen-sulfide 2-amino-2-carboxyethyltransferase, EC 2.5.1.47, 2.5.1.49, 2.5.1.65, 4.2.99.8
   acetate + L-cysteine zwitterion <-> O-acetyl-L-serine zwitterion + hydrogen sulfide  (intracellular)
   Genes: CDBI1_07840 or CDBI1_08200
   KEGG R00897

2. acetyl-CoA:L-serine O-acetyltransferase, EC 2.3.1.30
   CoA + O-acetyl-L-serine zwitterion <-> acetyl-CoA(4-) + L-serine  (intracellular)
   Genes: CDBI1_07845
   KEGG R00586

3. Succinyl-CoA:L-homoserine O-succinyltransferase, EC 2.3.1.46
   CoA + O-succinyl-L-homoserinate(1-) <-> L-homoserine zwitterion + succinyl-CoA(5-)  (intracellular)
   Genes: CDBI1_09025
   KEGG R01777

Genes: CDBI1_07840, CDBI1_08200, CDBI1_07845, CDBI1_09025